fatty acid elongation -- saturated in an organism or community that the file does not name
Subsystem of Generated from BioCyc Pathway/Genome Database (eriwitt/HelpColForPTools), a genome-scale metabolic model of an organism or community that the file does not name. It holds 15 reactions and 5 genes.

- a (2E)-but-2-enoyl-[acp] + NADH + H+ => POLYMER-INST-Saturated-Fatty-Acyl-ACPs-C0-H0 + NAD+ in the CCO-CYTOSOL. ENOYL-ACP-REDUCT-NADH-RXN-POLYMER-INST-Saturated-Fatty-Acyl-ACPs-C0-H0/NAD//Crotonyl-ACPs/NADH/PROTON.76. (EC 1.3.1.9), encoded by Swol_1852.
- POLYMER-INST-Saturated-Fatty-Acyl-ACPs-C0-H0 + a malonyl-[acp] + H+ => a 3-oxohexanoyl-[acp] + CO2 + a soluble [acyl-carrier protein] in the CCO-CYTOSOL. 3-OXOACYL-ACP-SYNTH-RXN-POLYMER-INST-Saturated-Fatty-Acyl-ACPs-C0-H0/MALONYL-ACP/PROTON//3-oxo-hexanoyl-ACPs/CARBON-DIOXIDE/ACP.104. (EC 2.3.1.41, 2.3.1.85, 2.3.1.86, 2.3.1.179), encoded by (Swol_1848) or (Swol_1853).
- NADPH + a (2E)-but-2-enoyl-[acp] + H+ => POLYMER-INST-Saturated-Fatty-Acyl-ACPs-C0-H0 + NADP+ in the CCO-CYTOSOL. ENOYL-ACP-REDUCT-NADPH-RXN-POLYMER-INST-Saturated-Fatty-Acyl-ACPs-C0-H0/NADP//NADPH/Crotonyl-ACPs/PROTON.78. (EC 1.3.1.10, 1.3.1.39, 1.3.1.104, 2.3.1.85, 2.3.1.86), encoded by Swol_1850.
- NADPH + a (2E)-hex-2-enoyl-[acp] + H+ => a hexanoyl-[acp] + NADP+ in the CCO-CYTOSOL. ENOYL-ACP-REDUCT-NADPH-RXN-Hexanoyl-ACPs/NADP//NADPH/Hex-2-enoyl-ACPs/PROTON.50. (EC 1.3.1.10, 1.3.1.39, 1.3.1.104, 2.3.1.85, 2.3.1.86), encoded by Swol_1850.
- NADPH + a (2E)-oct-2-enoyl-[acp] + H+ => an octanoyl-[acp] + NADP+ in the CCO-CYTOSOL. ENOYL-ACP-REDUCT-NADPH-RXN-Octanoyl-ACPs/NADP//NADPH/2-Octenoyl-ACPs/PROTON.49. (EC 1.3.1.10, 1.3.1.39, 1.3.1.104, 2.3.1.85, 2.3.1.86), encoded by Swol_1850.
- an octanoyl-[acp] + a malonyl-[acp] + H+ => POLYMER-INST-B-KETOACYL-ACP-C6-H12 + CO2 + a soluble [acyl-carrier protein] in the CCO-CYTOSOL. 3-OXOACYL-ACP-SYNTH-RXN-Octanoyl-ACPs/MALONYL-ACP/PROTON//POLYMER-INST-B-KETOACYL-ACP-C6-H12/CARBON-DIOXIDE/ACP.88. (EC 2.3.1.41, 2.3.1.85, 2.3.1.86, 2.3.1.179), encoded by (Swol_1848) or (Swol_1853).
- POLYMER-INST-B-KETOACYL-ACP-C6-H12 + NADPH + H+ => a (3R)-3-hydroxydecanoyl-[acp] + NADP+ in the CCO-CYTOSOL. 3-OXOACYL-ACP-REDUCT-RXN-Beta-hydroxydecanoyl-ACPs/NADP//POLYMER-INST-B-KETOACYL-ACP-C6-H12/NADPH/PROTON.80. (EC 1.1.1.100, 2.3.1.85, 2.3.1.86), encoded by (Swol_1850) or (Swol_1910).
- NADPH + a (2E)-dec-2-enoyl-[acp] + H+ => a decanoyl-[acp] + NADP+ in the CCO-CYTOSOL. ENOYL-ACP-REDUCT-NADPH-RXN-Decanoyl-ACPs/NADP//NADPH/Trans-D2-decenoyl-ACPs/PROTON.56. (EC 1.3.1.10, 1.3.1.39, 1.3.1.104, 2.3.1.85, 2.3.1.86), encoded by Swol_1850.
- NADPH + a (2E)-dodec-2-enoyl-[acp] + H+ => a dodecanoyl-[acp] + NADP+ in the CCO-CYTOSOL. ENOYL-ACP-REDUCT-NADPH-RXN-Dodecanoyl-ACPs/NADP//NADPH/Dodec-2-enoyl-ACPs/PROTON.54. (EC 1.3.1.10, 1.3.1.39, 1.3.1.104, 2.3.1.85, 2.3.1.86), encoded by Swol_1850.
- NADPH + a (2E)-tetradec-2-enoyl-[acp] + H+ => a myristoyl-[acp] + NADP+ in the CCO-CYTOSOL. ENOYL-ACP-REDUCT-NADPH-RXN-Myristoyl-ACPs/NADP//NADPH/Tetradec-2-enoyl-ACPs/PROTON.56. (EC 1.3.1.10, 1.3.1.39, 1.3.1.104, 2.3.1.85, 2.3.1.86), encoded by Swol_1850.
- NADPH + a (2E)-hexadec-2-enoyl-[acp] + H+ => a palmitoyl-[acp] + NADP+ in the CCO-CYTOSOL. ENOYL-ACP-REDUCT-NADPH-RXN-Palmitoyl-ACPs/NADP//NADPH/2-Hexadecenoyl-ACPs/PROTON.54. (EC 1.3.1.10, 1.3.1.39, 1.3.1.104, 2.3.1.85, 2.3.1.86), encoded by Swol_1850.
- NADPH + a (2E)-octadec-2-enoyl-[acp] + H+ => a stearoyl-[acp] + NADP+ in the CCO-CYTOSOL. ENOYL-ACP-REDUCT-NADPH-RXN-Stearoyl-ACPs/NADP//NADPH/Octadec-2-enoyl-ACPs/PROTON.54. (EC 1.3.1.10, 1.3.1.39, 1.3.1.104, 2.3.1.85, 2.3.1.86), encoded by Swol_1850.
- a stearoyl-[acp] + a malonyl-[acp] + H+ => a 3-oxoicosanoyl-[acp] + CO2 + a soluble [acyl-carrier protein] in the CCO-CYTOSOL. 3-OXOACYL-ACP-SYNTH-RXN-Stearoyl-ACPs/MALONYL-ACP/PROTON//3-oxo-arachidoyl-ACPs/CARBON-DIOXIDE/ACP.75. (EC 2.3.1.41, 2.3.1.85, 2.3.1.86, 2.3.1.179), encoded by (Swol_1848) or (Swol_1853).
- NADPH + a (2E)-icos-2-enoyl-[acp] + H+ => an arachidoyl-[acp] + NADP+ in the CCO-CYTOSOL. ENOYL-ACP-REDUCT-NADPH-RXN-Arachidoyl-ACPs/NADP//NADPH/trans-delta2-arachidoyl-ACPs/PROTON.64. (EC 1.3.1.10, 1.3.1.39, 1.3.1.104, 2.3.1.85, 2.3.1.86), encoded by Swol_1850.
- an arachidoyl-[acp] + a malonyl-[acp] + H+ => a 3-oxodocosanoyl-[acp] + CO2 + a soluble [acyl-carrier protein] in the CCO-CYTOSOL. 3-OXOACYL-ACP-SYNTH-RXN-Arachidoyl-ACPs/MALONYL-ACP/PROTON//3-oxo-behenoyl-ACPs/CARBON-DIOXIDE/ACP.75. (EC 2.3.1.41, 2.3.1.85, 2.3.1.86, 2.3.1.179), encoded by (Swol_1848) or (Swol_1853).